Pentose and glucuronate interconversions in an organism or community that the file does not name
Subsystem of SRR9220554.asm1 (Gibbons-Lab/2021_microbiome_course_data), a genome-scale metabolic model of an organism or community that the file does not name. It holds 6 reactions and 2 genes.
The model file names no subsystems; reactions are grouped by the subsystem or pathway that their identifiers have in BiGG, VMH, KEGG or MetaCyc, so a group may be only a fragment of its pathway.

1. D-arabinitol transport in via proton symporter (ABTpp2)
   D-Arabitol [extracellular space] + H+ [extracellular space] -> D-Arabitol [cytosol] + H+ [cytosol]
   Genes: k141_23_341

2. D-arabitol dehydrogenase (ABTDG), EC 1.1.1.11
   D-Arabitol + Nicotinamide adenine dinucleotide <-> H+ + Nicotinamide adenine dinucleotide - reduced + D-Xylulose  (cytosol)

3. Arabinose reductase (ARABR), EC 1.1.1.2, 1.1.1.21
   L-Arabinose + H+ + Nicotinamide adenine dinucleotide phosphate - reduced -> L Arabinitol + Nicotinamide adenine dinucleotide phosphate  (cytosol)
   Genes: k141_11_84

4. Ribitol transport in via proton symporter (Rbtt2)
   H+ [extracellular space] + Ribitol [extracellular space] -> H+ [cytosol] + Ribitol [cytosol]
   Genes: k141_23_341

5. Ribitol dehydrogenase (RBTDG), EC 1.1.1.56
   Nicotinamide adenine dinucleotide + Ribitol <-> H+ + Nicotinamide adenine dinucleotide - reduced + D-Ribulose  (cytosol)

6. D-ribulokinase (D-ribulose) (RBK_Dr), EC 2.7.1.16, 2.7.1.47
   ATP + D-Ribulose -> ADP + H+ + D-Ribulose 5-phosphate  (cytosol)